A KEGG organism pathway
Organism: Streptococcus equi subsp. zooepidemicus ATCC 35246 (Prokaryotes > Bacteria > Bacilli > Streptococcus)
Genes are placed on KEGG's reference pathway by orthology. The organism may not use every step.

Reaction sequence 1
(1) Pantothenate => D-4'-Phosphopantothenate. ATP + Pantothenate <=> ADP + D-4'-Phosphopantothenate (R03018, EC 2.7.1.33). Catalysed by type I pantothenate kinase: coaA (SeseC_01227).
(2) D-4'-Phosphopantothenate => (R)-4'-Phosphopantothenoyl-L-cysteine. CTP + D-4'-Phosphopantothenate + L-Cysteine <=> CMP + Diphosphate + (R)-4'-Phosphopantothenoyl-L-cysteine (R04231, EC 6.3.2.5). Catalysed by phosphopantothenate---cysteine ligase (CTP): coaB (SeseC_01240).
(3) (R)-4'-Phosphopantothenoyl-L-cysteine => Pantetheine 4'-phosphate. (R)-4'-Phosphopantothenoyl-L-cysteine <=> Pantetheine 4'-phosphate + CO2 (R03269, EC 4.1.1.36). Catalysed by phosphopantothenoylcysteine decarboxylase: coaC (SeseC_01239).
(4) Pantetheine 4'-phosphate <=> Dephospho-CoA. ATP + Pantetheine 4'-phosphate <=> Diphosphate + Dephospho-CoA (R03035, EC 2.7.7.3). Catalysed by pantetheine-phosphate adenylyltransferase: coaD (SeseC_00698).
(5) Dephospho-CoA => CoA. ATP + Dephospho-CoA <=> ADP + CoA (R00130, EC 2.7.1.24). Catalysed by dephospho-CoA kinase: coaE (SeseC_01848).

Further reactions
  2-Dehydropantoate <=> (R)-Pantoate. (R)-Pantoate + NADP+ <=> 2-Dehydropantoate + NADPH + H+ (R02472, EC 1.1.1.169). Catalysed by 2-dehydropantoate 2-reductase: apbA (SeseC_01455).
  L-Valine <=> 3-Methyl-2-oxobutanoic acid. L-Valine + 2-Oxoglutarate <=> 3-Methyl-2-oxobutanoic acid + L-Glutamate (R01214, EC 2.6.1.42). Catalysed by branched-chain amino acid aminotransferase: ilvE (SeseC_01501).
  CoA + Apo-[acyl-carrier protein] => Acyl-carrier protein + Adenosine 3',5'-bisphosphate. CoA + Apo-[acyl-carrier protein] <=> Adenosine 3',5'-bisphosphate + Acyl-carrier protein (R01625, EC 2.7.8.7). Catalysed by holo-[acyl-carrier protein] synthase: acpS (SeseC_00433).
  Pantetheine => Pantetheine 4'-phosphate. ATP + Pantetheine <=> ADP + Pantetheine 4'-phosphate (R02971, EC 2.7.1.33). Catalysed by type I pantothenate kinase: coaA.
  N-((R)-Pantothenoyl)-L-cysteine => (R)-4'-Phosphopantothenoyl-L-cysteine. ATP + N-((R)-Pantothenoyl)-L-cysteine <=> ADP + (R)-4'-Phosphopantothenoyl-L-cysteine (R04391, EC 2.7.1.33). Catalysed by type I pantothenate kinase: coaA.

The pathway described above: Pantothenate and CoA biosynthesis - Streptococcus equi subsp. zooepidemicus ATCC 35246
KEGG pathway sezo00770
Class: Metabolism > Metabolism of cofactors and vitamins

Modules complete in this genome
  Coenzyme A biosynthesis, pantothenate => CoA (M00120)
